One subsystem of AGORA2 Enterobacter aerogenes FGI35, a genome-scale metabolic model of Enterobacter aerogenes FGI35, version 2.01: 458 reactions (part 2 of 2).

228. Glycylphenylalanine diffusion extracellular to periplasm
   Glycylphenylalanine [extracellular space] ⇌ Glycylphenylalanine [periplasm]

229. Glycyl-L-phenylalanine transport via ABC system, periplasmatic
   ATP [cytosol] + Glycylphenylalanine [periplasm] + Water [cytosol] → ADP [cytosol] + Glycylphenylalanine [cytosol] + proton [cytosol] + hydrogenphosphate [cytosol]

230. Glycylproline diffusion extracellular to periplasm
   Glycylproline [extracellular space] ⇌ Glycylproline [periplasm]

231. Glycyl-L-proline transport via ABC system, periplasmatic
   ATP [cytosol] + Glycylproline [periplasm] + Water [cytosol] → ADP [cytosol] + Glycylproline [cytosol] + proton [cytosol] + hydrogenphosphate [cytosol]

232. Glycyl-L-tyrosine diffusion extracellular to periplasm
   Glycyl-L-tyrosine [extracellular space] ⇌ Glycyl-L-tyrosine [periplasm]

233. Glycyl-L-tyrosine transport via ABC system, periplasmatic
   ATP [cytosol] + Glycyl-L-tyrosine [periplasm] + Water [cytosol] → ADP [cytosol] + Glycyl-L-tyrosine [cytosol] + proton [cytosol] + hydrogenphosphate [cytosol]

234. Glycine diffusion extracellular to periplasm
   Glycine [extracellular space] ⇌ Glycine [periplasm]

235. Glycine Reversible Transport via Proton Symport, periplasmatic
   Glycine [periplasm] + proton [periplasm] ⇌ Glycine [cytosol] + proton [cytosol]

236. Guanosine diffusion extracellular to periplasm
   Guanosine [extracellular space] ⇌ Guanosine [periplasm]

237. Guanosine Transport in via Proton Symport Reversible, periplasmatic
   Guanosine [periplasm] + proton [periplasm] ⇌ Guanosine [cytosol] + proton [cytosol]

238. Water diffusion extracellular to periplasm
   Water [extracellular space] ⇌ Water [periplasm]

239. H2O Transport via Diffusion, periplasmatic
   Water [periplasm] ⇌ Water [cytosol]

240. hydrogen transport, periplasmatic
   Hydrogen [cytosol] ⇌ Hydrogen [periplasm]

241. Hydrogen diffusion extracellular to periplasm
   Hydrogen [extracellular space] ⇌ Hydrogen [periplasm]

242. Hexadecanoate (n-C16:0) diffusion extracellular to periplasm
   Hexadecanoate (n-C16:0) [extracellular space] ⇌ Hexadecanoate (n-C16:0) [periplasm]

243. Hexadecanoate transport via proton symport, periplasmatic
   proton [periplasm] + Hexadecanoate (n-C16:0) [periplasm] → proton [cytosol] + Hexadecanoate (n-C16:0) [cytosol]

244. hexanesulfonate diffusion extracellular to periplasm
   hexanesulfonate [extracellular space] ⇌ hexanesulfonate [periplasm]

245. hexanesulfonate transport via ABC system, periplasmatic
   ATP [cytosol] + Water [cytosol] + hexanesulfonate [periplasm] → ADP [cytosol] + proton [cytosol] + hexanesulfonate [cytosol] + hydrogenphosphate [cytosol]

246. Mercury (Hg+2) ABC transporter, periplasmatic
   ATP [cytosol] + Water [cytosol] + Hg2+ [cytosol] → ADP [cytosol] + proton [cytosol] + Hg2+ [periplasm] + hydrogenphosphate [cytosol]

247. Hg2+ diffusion extracellular to periplasm
   Hg2+ [extracellular space] ⇌ Hg2+ [periplasm]

248. L-histidine diffusion extracellular to periplasm
   L-histidine [extracellular space] ⇌ L-histidine [periplasm]

249. Transport of L-Histidine by Y+ Transporter, periplasmatic
   L-histidine [cytosol] ⇌ L-histidine [periplasm]

250. L-histidine transport via ABC system, periplasmatic, EC 3.6.3.21
   ATP [cytosol] + Water [cytosol] + L-histidine [periplasm] → ADP [cytosol] + proton [cytosol] + L-histidine [cytosol] + hydrogenphosphate [cytosol]

251. Hypoxanthine diffusion extracellular to periplasm
   Hypoxanthine [extracellular space] ⇌ Hypoxanthine [periplasm]

252. Hypoxanthine transport irreversible, periplasmatic
   Hypoxanthine [periplasm] → Hypoxanthine [cytosol]

253. proton diffusion extracellular to periplasm
   proton [extracellular space] ⇌ proton [periplasm]

254. L-isoleucine diffusion extracellular to periplasm
   L-isoleucine [extracellular space] ⇌ L-isoleucine [periplasm]

255. L-isoleucine transport via ABC system, periplasmatic
   ATP [cytosol] + Water [cytosol] + L-isoleucine [periplasm] → ADP [cytosol] + proton [cytosol] + L-isoleucine [cytosol] + hydrogenphosphate [cytosol]

256. L-isoleucine reversible transport via proton symport, periplasmatic
   proton [periplasm] + L-isoleucine [periplasm] ⇌ proton [cytosol] + L-isoleucine [cytosol]

257. myo-inositol diffusion extracellular to periplasm
   myo-inositol [extracellular space] ⇌ myo-inositol [periplasm]

258. Transport of Inositol via Proton Symport, periplasmatic
   proton [periplasm] + myo-inositol [periplasm] ⇌ proton [cytosol] + myo-inositol [cytosol]

259. Inosine diffusion extracellular to periplasm
   Inosine [extracellular space] ⇌ Inosine [periplasm]

260. Inosine Transport in via Proton Symport, Reversible, periplasmatic
   proton [periplasm] + Inosine [periplasm] ⇌ proton [cytosol] + Inosine [cytosol]

261. Isethionic acid diffusion extracellular to periplasm
   Isethionic acid [extracellular space] ⇌ Isethionic acid [periplasm]

262. isethionate transport via ABC system, periplasmatic
   ATP [cytosol] + Water [cytosol] + Isethionic acid [periplasm] → ADP [cytosol] + proton [cytosol] + Isethionic acid [cytosol] + hydrogenphosphate [cytosol]

263. Isoniazid diffusion extracellular to periplasm
   Isoniazid [extracellular space] ⇌ Isoniazid [periplasm]

264. Isoniazid permease, periplasmatic
   Isoniazid [periplasm] ⇌ Isoniazid [cytosol]

265. Kestopentaose (4 fru, 1 glc inulin-type fructo-oligosaccharide) diffusion extracellular to periplasm
   Kestopentaose (4 fru, 1 glc inulin-type fructo-oligosaccharide) [extracellular space] ⇌ Kestopentaose (4 fru, 1 glc inulin-type fructo-oligosaccharide) [periplasm]

266. Kestotetraose (3 fru, 1 glc inulin-type fructo-oligosaccharide) diffusion extracellular to periplasm
   Kestotetraose (3 fru, 1 glc inulin-type fructo-oligosaccharide) [extracellular space] ⇌ Kestotetraose (3 fru, 1 glc inulin-type fructo-oligosaccharide) [periplasm]

267. Kestose (2 fru, 1 glc inulin-type fructo-oligosaccharide) diffusion extracellular to periplasm
   Kestose (2 fru, 1 glc inulin-type fructo-oligosaccharide) [extracellular space] ⇌ Kestose (2 fru, 1 glc inulin-type fructo-oligosaccharide) [periplasm]

268. potassium diffusion extracellular to periplasm
   potassium [extracellular space] ⇌ potassium [periplasm]

269. potassium transport via uniport reversible (facilitated diffusion), periplasmatic
   potassium [periplasm] ⇌ potassium [cytosol]

270. potassium proton antiporter irreversible, periplasmatic
   proton [periplasm] + potassium [cytosol] → proton [cytosol] + potassium [periplasm]

271. Lactulose diffusion extracellular to periplasm
   Lactulose [extracellular space] ⇌ Lactulose [periplasm]

272. Lactulose transport via proton symport, periplasmatic
   proton [periplasm] + Lactulose [periplasm] ⇌ proton [cytosol] + Lactulose [cytosol]

273. D-lactate diffusion extracellular to periplasm
   D-lactate [extracellular space] ⇌ D-lactate [periplasm]

274. D-Lactate Transport via Proton Symport, periplasmatic
   proton [periplasm] + D-lactate [periplasm] ⇌ proton [cytosol] + D-lactate [cytosol]

275. L-lactate diffusion extracellular to periplasm
   L-lactate [extracellular space] ⇌ L-lactate [periplasm]

276. L-Lactate Reversible Transport via Proton Symport, periplasmatic
   proton [periplasm] + L-lactate [periplasm] ⇌ proton [cytosol] + L-lactate [cytosol]

277. Lactose diffusion extracellular to periplasm
   Lactose [extracellular space] ⇌ Lactose [periplasm]

278. lactose transport via ABC system (import), periplasmatic
   ATP [cytosol] + Water [cytosol] + Lactose [periplasm] → ADP [cytosol] + proton [cytosol] + Lactose [cytosol] + hydrogenphosphate [cytosol]

279. Lactose transport via proton symport, periplasmatic
   proton [periplasm] + Lactose [periplasm] ⇌ proton [cytosol] + Lactose [cytosol]

280. L-cysteate(1-) diffusion extracellular to periplasm
   L-cysteate(1-) [extracellular space] ⇌ L-cysteate(1-) [periplasm]

281. L-cysteate transport via ABC system, periplasmatic
   L-cysteate(1-) [periplasm] + ATP [cytosol] + Water [cytosol] → L-cysteate(1-) [cytosol] + ADP [cytosol] + proton [cytosol] + hydrogenphosphate [cytosol]

282. L-leucine diffusion extracellular to periplasm
   L-leucine [extracellular space] ⇌ L-leucine [periplasm]

283. L-leucine transport via ABC system, periplasmatic
   ATP [cytosol] + Water [cytosol] + L-leucine [periplasm] → ADP [cytosol] + proton [cytosol] + L-leucine [cytosol] + hydrogenphosphate [cytosol]

284. L-leucine reversible transport via proton symport, periplasmatic
   proton [periplasm] + L-leucine [periplasm] ⇌ proton [cytosol] + L-leucine [cytosol]

285. Glycodeoxycholic Acid diffusion extracellular to periplasm
   Glycodeoxycholic Acid [extracellular space] ⇌ Glycodeoxycholic Acid [periplasm]

286. Maltohexaose diffusion extracellular to periplasm
   Maltohexaose [extracellular space] ⇌ Maltohexaose [periplasm]

287. maltohexaose transport via ABC system, periplasmatic
   ATP [cytosol] + Water [cytosol] + Maltohexaose [periplasm] → ADP [cytosol] + proton [cytosol] + Maltohexaose [cytosol] + hydrogenphosphate [cytosol]

288. maltotriose diffusion extracellular to periplasm
   maltotriose [extracellular space] ⇌ maltotriose [periplasm]

289. Maltotriose transport via ABC system, periplasmatic, EC 3.6.3
   ATP [cytosol] + Water [cytosol] + maltotriose [periplasm] → ADP [cytosol] + proton [cytosol] + maltotriose [cytosol] + hydrogenphosphate [cytosol]

290. Maltose diffusion extracellular to periplasm
   Maltose [extracellular space] ⇌ Maltose [periplasm]

291. maltose transport via ABC system, periplasmatic, EC 3.6.3.19
   ATP [cytosol] + Water [cytosol] + Maltose [periplasm] → ADP [cytosol] + proton [cytosol] + Maltose [cytosol] + hydrogenphosphate [cytosol]

292. maltose transport via PEP:Pyr PTS, periplasmatic
   Maltose [periplasm] + Phosphoenolpyruvate [cytosol] → Maltose 6-phosphate [cytosol] + Pyruvate [cytosol]

293. (S)-malate(2-) diffusion extracellular to periplasm
   L-malate [extracellular space] ⇌ L-malate [periplasm]

294. na1[c]/malate symporter, periplasmatic
   L-malate [periplasm] + Sodium [periplasm] ⇌ L-malate [cytosol] + Sodium [cytosol]

295. L-malate reversible transport via proton symport, periplasmatic
   proton [periplasm] + L-malate [periplasm] ⇌ proton [cytosol] + L-malate [cytosol]

296. Malate transport via proton symport (2 H), periplasmatic
   2 proton [periplasm] + L-malate [periplasm] → 2 proton [cytosol] + L-malate [cytosol]

297. D-Mannose 6-phosphate diffusion extracellular to periplasm
   D-Mannose 6-phosphate [extracellular space] ⇌ D-Mannose 6-phosphate [periplasm]

298. Mannose-6-phosphate transport via phosphate antiport, periplasmatic
   D-Mannose 6-phosphate [periplasm] + 2 hydrogenphosphate [cytosol] → D-Mannose 6-phosphate [cytosol] + 2 hydrogenphosphate [periplasm]

299. mannotriose (beta-1,4) diffusion extracellular to periplasm
   mannotriose (beta-1,4) [extracellular space] ⇌ mannotriose (beta-1,4) [periplasm]

300. mannotriose transport via ABC transporter, periplasmatic
   ATP [cytosol] + Water [cytosol] + mannotriose (beta-1,4) [periplasm] → ADP [cytosol] + proton [cytosol] + mannotriose (beta-1,4) [cytosol] + hydrogenphosphate [cytosol]

301. D-Mannose diffusion extracellular to periplasm
   D-Mannose [extracellular space] ⇌ D-Mannose [periplasm]

302. mannose transport via ABC transporter, periplasmatic
   ATP [cytosol] + Water [cytosol] + D-Mannose [periplasm] → ADP [cytosol] + proton [cytosol] + D-Mannose [cytosol] + hydrogenphosphate [cytosol]

303. D-mannose transport via PEP:Pyr PTS, periplasmatic
   D-Mannose [periplasm] + Phosphoenolpyruvate [cytosol] → D-Mannose 6-phosphate [cytosol] + Pyruvate [cytosol]

304. Melibiose diffusion extracellular to periplasm
   Melibiose [extracellular space] ⇌ Melibiose [periplasm]

305. melibiose transport via ABC system (import), periplasmatic
   ATP [cytosol] + Water [cytosol] + Melibiose [periplasm] → ADP [cytosol] + proton [cytosol] + Melibiose [cytosol] + hydrogenphosphate [cytosol]

306. Melibiose transport in via symport, reversible, periplasmatic
   proton [periplasm] + Melibiose [periplasm] ⇌ proton [cytosol] + Melibiose [cytosol]

307. methanol diffusion extracellular to periplasm
   methanol [extracellular space] ⇌ methanol [periplasm]

308. Methanol Diffusion, periplasmatic
   methanol [periplasm] ⇌ methanol [cytosol]

309. L-methionyl-L-alanine diffusion extracellular to periplasm
   L-methionyl-L-alanine [extracellular space] ⇌ L-methionyl-L-alanine [periplasm]

310. L-methionyl-L-alanine transport via ABC system, periplasmatic
   ATP [cytosol] + Water [cytosol] + L-methionyl-L-alanine [periplasm] → ADP [cytosol] + proton [cytosol] + L-methionyl-L-alanine [cytosol] + hydrogenphosphate [cytosol]

311. L-methionine-R-sulfoxide diffusion extracellular to periplasm
   L-methionine-R-sulfoxide [extracellular space] ⇌ L-methionine-R-sulfoxide [periplasm]

312. L-methionine R-oxide transport via ABC system, periplasmatic
   ATP [cytosol] + Water [cytosol] + L-methionine-R-sulfoxide [periplasm] → ADP [cytosol] + proton [cytosol] + L-methionine-R-sulfoxide [cytosol] + hydrogenphosphate [cytosol]

313. L-Methionine Sulfoxide diffusion extracellular to periplasm
   L-Methionine Sulfoxide [extracellular space] ⇌ L-Methionine Sulfoxide [periplasm]

314. L-methionine S-oxide transport via ABC system, periplasmatic
   ATP [cytosol] + Water [cytosol] + L-Methionine Sulfoxide [periplasm] → ADP [cytosol] + proton [cytosol] + L-Methionine Sulfoxide [cytosol] + hydrogenphosphate [cytosol]

315. D-Methionine diffusion extracellular to periplasm
   D-Methionine [extracellular space] ⇌ D-Methionine [periplasm]

316. D-methionine transport via ABC system, periplasmatic
   ATP [cytosol] + Water [cytosol] + D-Methionine [periplasm] → ADP [cytosol] + proton [cytosol] + D-Methionine [cytosol] + hydrogenphosphate [cytosol]

317. L-methionine diffusion extracellular to periplasm
   L-methionine [extracellular space] ⇌ L-methionine [periplasm]

318. L-methionine transport via ABC system, periplasmatic
   ATP [cytosol] + Water [cytosol] + L-methionine [periplasm] → ADP [cytosol] + proton [cytosol] + L-methionine [cytosol] + hydrogenphosphate [cytosol]

319. magnesium diffusion extracellular to periplasm
   magnesium [extracellular space] ⇌ magnesium [periplasm]

320. magnesium transport via ABC system, periplasmatic
   ATP [cytosol] + Water [cytosol] + magnesium [periplasm] → ADP [cytosol] + proton [cytosol] + magnesium [cytosol] + hydrogenphosphate [cytosol]

321. magnesium transport in/out via permease (no H+), periplasmatic
   magnesium [cytosol] ⇌ magnesium [periplasm]

322. Menaquinone Secretion/ Uptake (Menaquinone 8), periplasmatic
   Menaquinone 8 [cytosol] ⇌ Menaquinone 8 [periplasm]

323. Menaquinone 8 diffusion extracellular to periplasm
   Menaquinone 8 [extracellular space] ⇌ Menaquinone 8 [periplasm]

324. Mn2+ diffusion extracellular to periplasm
   Mn2+ [extracellular space] ⇌ Mn2+ [periplasm]

325. manganese transport via ABC system, periplasmatic
   ATP [cytosol] + Water [cytosol] + Mn2+ [periplasm] → ADP [cytosol] + proton [cytosol] + Mn2+ [cytosol] + hydrogenphosphate [cytosol]

326. manganese transport in via proton symport, periplasmatic
   proton [periplasm] + Mn2+ [periplasm] → proton [cytosol] + Mn2+ [cytosol]

327. D-Mannitol diffusion extracellular to periplasm
   D-Mannitol [extracellular space] ⇌ D-Mannitol [periplasm]

328. mannitol transport via PEP:Pyr PTS, periplasmatic
   D-Mannitol [periplasm] + Phosphoenolpyruvate [cytosol] → D-Mannitol 1-phosphate [cytosol] + Pyruvate [cytosol]

329. 3-(n-Morpholino)Propanesulfonic Acid diffusion extracellular to periplasm
   3-(n-Morpholino)Propanesulfonic Acid [extracellular space] ⇌ 3-(n-Morpholino)Propanesulfonic Acid [periplasm]

330. MOPS transport via ABC system, periplasmatic
   ATP [cytosol] + Water [cytosol] + 3-(n-Morpholino)Propanesulfonic Acid [periplasm] → ADP [cytosol] + proton [cytosol] + 3-(n-Morpholino)Propanesulfonic Acid [cytosol] + hydrogenphosphate [cytosol]

331. methanesulfonate diffusion extracellular to periplasm
   methanesulfonate [extracellular space] ⇌ methanesulfonate [periplasm]

332. methanesulfonate transport via ABC system (periplasm), periplasmatic
   ATP [cytosol] + Water [cytosol] + methanesulfonate [periplasm] → ADP [cytosol] + proton [cytosol] + methanesulfonate [cytosol] + hydrogenphosphate [cytosol]

333. Sodium diffusion extracellular to periplasm
   Sodium [extracellular space] ⇌ Sodium [periplasm]

334. sodium transport out via proton antiport, periplasmatic
   proton [periplasm] + Sodium [cytosol] → proton [cytosol] + Sodium [periplasm]

335. Transport of Ammonium ion, periplasmatic
   Ammonium [periplasm] ⇌ Ammonium [cytosol]

336. Ammonium diffusion extracellular to periplasm
   Ammonium [extracellular space] ⇌ Ammonium [periplasm]

337. nickel diffusion extracellular to periplasm
   nickel [extracellular space] ⇌ nickel [periplasm]

338. nickel transport via ABC system, periplasmatic
   ATP [cytosol] + Water [cytosol] + nickel [periplasm] → ADP [cytosol] + proton [cytosol] + nickel [cytosol] + hydrogenphosphate [cytosol]

339. NMN diffusion extracellular to periplasm
   NMN [extracellular space] ⇌ NMN [periplasm]

340. NMN permease, periplasmatic
   NMN [periplasm] → NMN [cytosol]

341. Nitrite diffusion extracellular to periplasm
   Nitrite [extracellular space] ⇌ Nitrite [periplasm]

342. Nitrate diffusion extracellular to periplasm
   Nitrate [extracellular space] ⇌ Nitrate [periplasm]

343. nitrate transport via ABC system, periplasmatic, EC 3.6.3.26
   ATP [cytosol] + Water [cytosol] + Nitrate [periplasm] → ADP [cytosol] + proton [cytosol] + Nitrate [cytosol] + hydrogenphosphate [cytosol]

344. nitrate transport in via proton symport, periplasmatic
   proton [periplasm] + Nitrate [periplasm] → proton [cytosol] + Nitrate [cytosol]

345. nitrate transport in via nitrite antiport, periplasmatic
   Nitrite [cytosol] + Nitrate [periplasm] → Nitrite [periplasm] + Nitrate [cytosol]

346. O2 transport in via diffusion, periplasmatic
   O2 [periplasm] → O2 [cytosol]

347. O2 diffusion extracellular to periplasm
   O2 [extracellular space] ⇌ O2 [periplasm]

348. octadecanoate (n-C18:0) diffusion extracellular to periplasm
   octadecanoate (n-C18:0) [extracellular space] ⇌ octadecanoate (n-C18:0) [periplasm]

349. Octadecanoate transport via proton symport, periplasmatic
   proton [periplasm] + octadecanoate (n-C18:0) [periplasm] → proton [cytosol] + octadecanoate (n-C18:0) [cytosol]

350. Oxalate secretion by diffusion, periplasmatic
   oxalate(2-) [cytosol] → oxalate(2-) [periplasm]

351. oxalate(2-) diffusion extracellular to periplasm
   oxalate(2-) [extracellular space] ⇌ oxalate(2-) [periplasm]

352. phenylacetate diffusion extracellular to periplasm
   phenylacetate [extracellular space] ⇌ phenylacetate [periplasm]

353. phenylacetate transport in via proton symporter, periplasmatic
   proton [periplasm] + phenylacetate [periplasm] ⇌ proton [cytosol] + phenylacetate [cytosol]

354. Lead diffusion extracellular to periplasm
   Lead [extracellular space] ⇌ Lead [periplasm]

355. Lead (Pb+2) ABC transporter, periplasmatic
   ATP [cytosol] + Water [cytosol] + Lead [cytosol] → ADP [cytosol] + proton [cytosol] + Lead [periplasm] + hydrogenphosphate [cytosol]

356. p-Cresol diffusion extracellular to periplasm
   p-Cresol [extracellular space] ⇌ p-Cresol [periplasm]

357. p-cresol transport via proton symport, periplasmatic
   proton [periplasm] + p-Cresol [periplasm] ⇌ proton [cytosol] + p-Cresol [cytosol]

358. Protoheme diffusion extracellular to periplasm
   Protoheme [extracellular space] ⇌ Protoheme [periplasm]

359. Heme transport via ABC system, periplasmatic
   ATP [cytosol] + Water [cytosol] + Protoheme [periplasm] → ADP [cytosol] + proton [cytosol] + Protoheme [cytosol] + hydrogenphosphate [cytosol]

360. L-phenylalanine diffusion extracellular to periplasm
   L-phenylalanine [extracellular space] ⇌ L-phenylalanine [periplasm]

361. L-phenylalanine transport via proton symport, periplasmatic
   proton [periplasm] + L-phenylalanine [periplasm] → proton [cytosol] + L-phenylalanine [cytosol]

362. Transport of L-Phenylalanine  via Diffusion, periplasmatic
   L-phenylalanine [periplasm] ⇌ L-phenylalanine [cytosol]

363. Pimelate diffusion extracellular to periplasm
   Pimelate [extracellular space] ⇌ Pimelate [periplasm]

364. pimelate transport via diffusion, reversible, periplasmatic
   Pimelate [periplasm] ⇌ Pimelate [cytosol]

365. phosphate transport via ABC system, periplasmatic
   ATP [cytosol] + Water [cytosol] + hydrogenphosphate [periplasm] → ADP [cytosol] + proton [cytosol] + 2 hydrogenphosphate [cytosol]

366. PIt6b irreversible, periplasmatic
   proton [periplasm] + hydrogenphosphate [periplasm] → proton [cytosol] + hydrogenphosphate [cytosol]

367. PIt7ir, periplasmatic
   3 Sodium [periplasm] + hydrogenphosphate [periplasm] → 3 Sodium [cytosol] + hydrogenphosphate [cytosol]

368. hydrogenphosphate diffusion extracellular to periplasm
   hydrogenphosphate [extracellular space] ⇌ hydrogenphosphate [periplasm]

369. (R)-Pantothenate diffusion extracellular to periplasm
   (R)-Pantothenate [extracellular space] ⇌ (R)-Pantothenate [periplasm]

370. Pantothenate sodium symporter, periplasmatic
   Sodium [periplasm] + (R)-Pantothenate [periplasm] → Sodium [cytosol] + (R)-Pantothenate [cytosol]

371. Diphosphate exporter, periplasmatic
   Diphosphate [cytosol] → Diphosphate [periplasm]

372. Diphosphate diffusion extracellular to periplasm
   Diphosphate [extracellular space] ⇌ Diphosphate [periplasm]

373. Phenylpropanoate diffusion extracellular to periplasm
   Phenylpropanoate [extracellular space] ⇌ Phenylpropanoate [periplasm]

374. 3-phenylpropionate transport via proton symport, reversible, periplasmatic
   proton [periplasm] + Phenylpropanoate [periplasm] ⇌ proton [cytosol] + Phenylpropanoate [cytosol]

375. L-proline diffusion extracellular to periplasm
   L-proline [extracellular space] ⇌ L-proline [periplasm]

376. Transport of Proline via Pat4, periplasmatic
   L-proline [periplasm] ⇌ L-proline [cytosol]

377. L-proline transport via ABC system, periplasmatic
   ATP [cytosol] + Water [cytosol] + L-proline [periplasm] → ADP [cytosol] + proton [cytosol] + hydrogenphosphate [cytosol] + L-proline [cytosol]

378. L proline transport in via proton symport, periplasmatic
   proton [periplasm] + L-proline [periplasm] → proton [cytosol] + L-proline [cytosol]

379. Na+/Proline-L Symporter, periplasmatic
   Sodium [periplasm] + L-proline [periplasm] → Sodium [cytosol] + L-proline [cytosol]

380. Putrescine diffusion extracellular to periplasm
   Putrescine [extracellular space] ⇌ Putrescine [periplasm]

381. Putrescine-ABC transport, periplasmatic, EC 3.6.3.31
   ATP [cytosol] + Water [cytosol] + Putrescine [periplasm] → ADP [cytosol] + proton [cytosol] + hydrogenphosphate [cytosol] + Putrescine [cytosol]

382. putrescine transport in via proton symport, periplasmatic
   proton [periplasm] + Putrescine [periplasm] → proton [cytosol] + Putrescine [cytosol]

383. R406 diffusion extracellular to periplasm
   R406 [extracellular space] ⇌ R406 [periplasm]

384. R788 (Fostamatinib) diffusion extracellular to periplasm
   R788 (Fostamatinib) [extracellular space] ⇌ R788 (Fostamatinib) [periplasm]

385. Raffinose diffusion extracellular to periplasm
   Raffinose [extracellular space] ⇌ Raffinose [periplasm]

386. raffinose transport via ABC system (import), periplasmatic
   ATP [cytosol] + Water [cytosol] + Raffinose [periplasm] → ADP [cytosol] + proton [cytosol] + hydrogenphosphate [cytosol] + Raffinose [cytosol]

387. D-ribose diffusion extracellular to periplasm
   D-ribose [extracellular space] ⇌ D-ribose [periplasm]

388. D-ribose transport via ABC system, periplasmatic, EC 3.6.3.17
   ATP [cytosol] + Water [cytosol] + D-ribose [periplasm] → ADP [cytosol] + proton [cytosol] + hydrogenphosphate [cytosol] + D-ribose [cytosol]

389. D-ribose transport out via ABC system, periplasmatic
   ATP [cytosol] + Water [cytosol] + D-ribose [cytosol] → ADP [cytosol] + proton [cytosol] + hydrogenphosphate [cytosol] + D-ribose [periplasm]

390. L-Rhamnose diffusion extracellular to periplasm
   L-Rhamnose [extracellular space] ⇌ L-Rhamnose [periplasm]

391. L-rhamnose transport via proton symport, periplasmatic
   proton [periplasm] + L-Rhamnose [periplasm] ⇌ proton [cytosol] + L-Rhamnose [cytosol]

392. Salicin diffusion extracellular to periplasm
   Salicin [extracellular space] ⇌ Salicin [periplasm]

393. salicin transport via PEP:Pyr PTS, periplasmatic
   Phosphoenolpyruvate [cytosol] + Salicin [periplasm] → Pyruvate [cytosol] + Salicin 6-phosphate [cytosol]

394. D-glucitol diffusion extracellular to periplasm
   D-glucitol [extracellular space] ⇌ D-glucitol [periplasm]

395. D sorbitol transport via PEPPyr PTS, periplasmatic
   Phosphoenolpyruvate [cytosol] + D-glucitol [periplasm] → Pyruvate [cytosol] + D-Sorbitol 6-phosphate [cytosol]

396. selenite diffusion extracellular to periplasm
   selenite [extracellular space] ⇌ selenite [periplasm]

397. selenate diffusion extracellular to periplasm
   selenate [extracellular space] ⇌ selenate [periplasm]

398. D-serine diffusion extracellular to periplasm
   D-serine [extracellular space] ⇌ D-serine [periplasm]

399. d_Serine transport via proton symport, periplasmatic
   proton [periplasm] + D-serine [periplasm] ⇌ proton [cytosol] + D-serine [cytosol]

400. L-serine diffusion extracellular to periplasm
   L-serine [extracellular space] ⇌ L-serine [periplasm]

401. Major Facilitator (Mfs) Tcdb:2.A.18.8.1, periplasmatic
   proton [periplasm] + L-serine [periplasm] → proton [cytosol] + L-serine [cytosol]

402. Major Facilitator (Mfs) Tcdb:2.A.1.44.1, periplasmatic
   L-serine [periplasm] ⇌ L-serine [cytosol]

403. Siroheme diffusion extracellular to periplasm
   Siroheme [extracellular space] ⇌ Siroheme [periplasm]

404. Siroheme transport via ABC system, periplasmatic
   ATP [cytosol] + Water [cytosol] + Siroheme [periplasm] → ADP [cytosol] + proton [cytosol] + hydrogenphosphate [cytosol] + Siroheme [cytosol]

405. sulfate diffusion extracellular to periplasm
   sulfate [extracellular space] ⇌ sulfate [periplasm]

406. sulfate transport in via proton symport, periplasmatic
   proton [periplasm] + sulfate [periplasm] ⇌ proton [cytosol] + sulfate [cytosol]

407. sulfate transport via ABC system, periplasmatic, EC 3.6.3.25
   ATP [cytosol] + Water [cytosol] + sulfate [periplasm] → ADP [cytosol] + proton [cytosol] + hydrogenphosphate [cytosol] + sulfate [cytosol]

408. Spermidine diffusion extracellular to periplasm
   Spermidine [extracellular space] ⇌ Spermidine [periplasm]

409. spermidine transport via ABC system, periplasmatic, EC 3.6.3.31
   ATP [cytosol] + Water [cytosol] + Spermidine [periplasm] → ADP [cytosol] + proton [cytosol] + hydrogenphosphate [cytosol] + Spermidine [cytosol]

410. Stachyose diffusion extracellular to periplasm
   Stachyose [extracellular space] ⇌ Stachyose [periplasm]

411. stachyose transport via ABC system (import), periplasmatic
   ATP [cytosol] + Water [cytosol] + Stachyose [periplasm] → ADP [cytosol] + proton [cytosol] + hydrogenphosphate [cytosol] + Stachyose [cytosol]

412. Succinate diffusion extracellular to periplasm
   Succinate [extracellular space] ⇌ Succinate [periplasm]

413. succinate transport via proton symport (2 H), periplasmatic
   2 proton [periplasm] + Succinate [periplasm] → 2 proton [cytosol] + Succinate [cytosol]

414. Succinate transport via diffusion, periplasmatic
   Succinate [cytosol] ⇌ Succinate [periplasm]

415. Succintate transport via proton symport (3 H), periplasmatic
   3 proton [periplasm] + Succinate [periplasm] → 3 proton [cytosol] + Succinate [cytosol]

416. Sucrose diffusion extracellular to periplasm
   Sucrose [extracellular space] ⇌ Sucrose [periplasm]

417. sucrose transport via PEP:Pyr PTS, periplasmatic
   Phosphoenolpyruvate [cytosol] + Sucrose [periplasm] → Pyruvate [cytosol] + Sucrose 6-phosphate [cytosol]

418. sulfoacetate diffusion extracellular to periplasm
   sulfoacetate [extracellular space] ⇌ sulfoacetate [periplasm]

419. sulfoacetate transport via ABC system, periplasmatic
   ATP [cytosol] + Water [cytosol] + sulfoacetate [periplasm] → ADP [cytosol] + proton [cytosol] + hydrogenphosphate [cytosol] + sulfoacetate [cytosol]

420. Taurine diffusion extracellular to periplasm
   Taurine [extracellular space] ⇌ Taurine [periplasm]

421. taurine transport via ABC system, periplasmatic, EC 3.6.3.36
   ATP [cytosol] + Water [cytosol] + Taurine [periplasm] → ADP [cytosol] + proton [cytosol] + hydrogenphosphate [cytosol] + Taurine [cytosol]

422. Taurocholate diffusion extracellular to periplasm
   taurocholate [extracellular space] ⇌ taurocholate [periplasm]

423. taurochenodeoxycholate diffusion extracellular to periplasm
   taurochenodeoxycholate [extracellular space] ⇌ taurochenodeoxycholate [periplasm]

424. Taurodeoxycholic acid diffusion extracellular to periplasm
   Taurodeoxycholic acid [extracellular space] ⇌ Taurodeoxycholic acid [periplasm]

425. Thiamin diffusion extracellular to periplasm
   Thiamin [extracellular space] ⇌ Thiamin [periplasm]

426. thiamine transport via ABC system, periplasmatic
   ATP [cytosol] + Water [cytosol] + Thiamin [periplasm] → ADP [cytosol] + proton [cytosol] + hydrogenphosphate [cytosol] + Thiamin [cytosol]

427. Thiamine Transport in via Proton Antiport, periplasmatic
   proton [cytosol] + Thiamin [periplasm] ⇌ proton [periplasm] + Thiamin [cytosol]

428. L-threonine diffusion extracellular to periplasm
   L-threonine [extracellular space] ⇌ L-threonine [periplasm]

429. L-threonine reversible transport via proton symport, periplasmatic
   proton [periplasm] + L-threonine [periplasm] ⇌ proton [cytosol] + L-threonine [cytosol]

430. Thymidine diffusion extracellular to periplasm
   Thymidine [extracellular space] ⇌ Thymidine [periplasm]

431. Thymidine Transport in via Proton Symport Reversible, periplasmatic
   proton [periplasm] + Thymidine [periplasm] ⇌ proton [cytosol] + Thymidine [cytosol]

432. Trimethylamine N-oxide diffusion extracellular to periplasm
   Trimethylamine N-oxide [extracellular space] ⇌ Trimethylamine N-oxide [periplasm]

433. trimethylamine diffusion extracellular to periplasm
   trimethylamine [extracellular space] ⇌ trimethylamine [periplasm]

434. Trimethylamine transport via proton symport, reversible, periplasmatic
   proton [periplasm] + trimethylamine [periplasm] ⇌ proton [cytosol] + trimethylamine [cytosol]

435. Trehalose diffusion extracellular to periplasm
   Trehalose [extracellular space] ⇌ Trehalose [periplasm]

436. trehalose transport via PEP:Pyr PTS, periplasmatic, EC 2.7.1.69
   Phosphoenolpyruvate [cytosol] + Trehalose [periplasm] → Pyruvate [cytosol] + alpha,alpha-Trehalose 6-phosphate [cytosol]

437. L-tryptophan diffusion extracellular to periplasm
   L-tryptophan [extracellular space] ⇌ L-tryptophan [periplasm]

438. L-tryptophan reversible transport via proton symport, periplasmatic
   proton [periplasm] + L-tryptophan [periplasm] ⇌ proton [cytosol] + L-tryptophan [cytosol]

439. thiosulfate(2-) diffusion extracellular to periplasm
   thiosulfate(2-) [extracellular space] ⇌ thiosulfate(2-) [periplasm]

440. thiosulfate transport via ABC system, periplasmatic, EC 3.6.3.25
   ATP [cytosol] + Water [cytosol] + thiosulfate(2-) [periplasm] → ADP [cytosol] + proton [cytosol] + hydrogenphosphate [cytosol] + thiosulfate(2-) [cytosol]

441. tetradecanoate (n-C14:0) diffusion extracellular to periplasm
   tetradecanoate (n-C14:0) [extracellular space] ⇌ tetradecanoate (n-C14:0) [periplasm]

442. Tetradecanoate transport via proton symport, periplasmatic
   proton [periplasm] + tetradecanoate (n-C14:0) [periplasm] → proton [cytosol] + tetradecanoate (n-C14:0) [cytosol]

443. L-tyrosine diffusion extracellular to periplasm
   L-tyrosine [extracellular space] ⇌ L-tyrosine [periplasm]

444. L-tyrosine reversible transport via proton symport, periplasmatic
   proton [periplasm] + L-tyrosine [periplasm] ⇌ proton [cytosol] + L-tyrosine [cytosol]

445. uracil diffusion extracellular to periplasm
   uracil [extracellular space] ⇌ uracil [periplasm]

446. uracil transport in via proton symport, periplasmatic
   proton [periplasm] + uracil [periplasm] → proton [cytosol] + uracil [cytosol]

447. Uridine diffusion extracellular to periplasm
   Uridine [extracellular space] ⇌ Uridine [periplasm]

448. Uridine Transport in via Proton Symport Reversible, periplasmatic
   proton [periplasm] + Uridine [periplasm] ⇌ proton [cytosol] + Uridine [cytosol]

449. L-valine diffusion extracellular to periplasm
   L-valine [extracellular space] ⇌ L-valine [periplasm]

450. L-valine transport via ABC system, periplasmatic
   ATP [cytosol] + Water [cytosol] + L-valine [periplasm] → ADP [cytosol] + proton [cytosol] + hydrogenphosphate [cytosol] + L-valine [cytosol]

451. L-valine reversible transport via proton symport, periplasmatic
   proton [periplasm] + L-valine [periplasm] ⇌ proton [cytosol] + L-valine [cytosol]

452. Xanthine diffusion extracellular to periplasm
   Xanthine [extracellular space] ⇌ Xanthine [periplasm]

453. xanthine transport in via proton symport, periplasmatic
   proton [periplasm] + Xanthine [periplasm] → proton [cytosol] + Xanthine [cytosol]

454. aldehydo-D-xylose diffusion extracellular to periplasm
   aldehydo-D-xylose [extracellular space] ⇌ aldehydo-D-xylose [periplasm]

455. D-xylose transport via ABC system, periplasmatic
   ATP [cytosol] + Water [cytosol] + aldehydo-D-xylose [periplasm] → ADP [cytosol] + proton [cytosol] + hydrogenphosphate [cytosol] + aldehydo-D-xylose [cytosol]

456. D-Xylose Reversible Transport, periplasmatic
   aldehydo-D-xylose [periplasm] ⇌ aldehydo-D-xylose [cytosol]

457. Zinc diffusion extracellular to periplasm
   Zinc [extracellular space] ⇌ Zinc [periplasm]

458. zinc transport via ABC system, periplasmatic, EC 3.6.3.5
   ATP [cytosol] + Water [cytosol] + Zinc [periplasm] → ADP [cytosol] + proton [cytosol] + hydrogenphosphate [cytosol] + Zinc [cytosol]

Subsystem: Transport, periplasmatic